Pathway: Styrene degradation - Bacillus anthracis Ames Ancestor
KEGG pathway bar00643
Organism: Bacillus anthracis Ames Ancestor (Prokaryotes > Bacteria > Bacilli > Bacillus)
The steps and any description are KEGG's general ones. This genome's genes are matched to them by orthology.
Class: Metabolism > Xenobiotics biodegradation and metabolism

Reactions:
- Homogentisate => 4-Maleylacetoacetate. Homogentisate + Oxygen <=> 4-Maleylacetoacetate (R02519, EC 1.13.11.5). Catalysed by homogentisate 1,2-dioxygenase: GBAA_0242.
- Acrylamide => Acrylic acid. Acrylic acid + Ammonia <=> Acrylamide + H2O (R05551, EC 3.5.1.4). Catalysed by amidase: GBAA_2596, GBAA_1921, GBAA_2072.
- 3-Vinylcatechol => 2-Hydroxy-6-oxoocta-2,4,7-trienoate. 3-Vinylcatechol + Oxygen <=> 2-Hydroxy-6-oxoocta-2,4,7-trienoate (R05404, EC 1.13.11.2). Catalysed by catechol 2,3-dioxygenase: GBAA_3587.
- 2-Phenylacetamide => Phenylacetic acid. 2-Phenylacetamide + H2O <=> Phenylacetic acid + Ammonia (R02540, EC 3.5.1.4). Catalysed by amidase: GBAA_2596, GBAA_1921, GBAA_2072.
